One subsystem of AGORA2 Streptococcus agalactiae GB00206, a genome-scale metabolic model of Streptococcus agalactiae GB00206, version 2.01: 10 reactions and 18 genes.

1. tRNA uracil 4-sulfurtransferase
   Adenylyl-[ThiS protein] + S-sulfanylcysteine-[IscS protein] + NADPH <-> AMP + HS-[IscS protein] + NADP+ + Thiocarboxy-[ThiS protein]  (cytosol)
   Genes: 1154907.3.558_21.peg

2. thiazole phosphate synthesis
   ATP + L-cysteine + 1-deoxy-D-xylulose 5-phosphate + L-tyrosine -> 4-Hydroxy-benzyl alcohol + 4-Methyl-5-(2-phosphoethyl)-thiazole + L-alanine + AMP + CO2 + H2O + H+ + Diphosphate  (cytosol)
   Genes: (WP_000638895.1 or WP_000863502.1 or SAG0316_RS120380 or WP_000173341.1 or WP_000639603.1) and unknown genes
   MetaNetX MNXR69971

3. thiamine-phosphate diphosphorylase, EC 2.5.1.3
   2-Methyl-4-amino-5-hydroxymethylpyrimidine diphosphate + 4-Methyl-5-(2-phosphoethyl)-thiazole + H+ -> Diphosphate + Thiamin monophosphate  (cytosol)
   Genes: SAG0316_RS115465
   MetaNetX MNXR55960

4. thiamine-phosphate kinase, EC 2.7.4.16
   ATP + Thiamin monophosphate -> ADP + Thiamine diphosphate  (cytosol)
   Genes: SAG0316_RS112060 or WP_000241525.1

5. Thiamine-phosphate diphosphorylase
   2-Methyl-4-amino-5-hydroxymethylpyrimidine diphosphate + 4-Methyl-5-[2-(phosphonooxy)ethyl]-1,3-thiazole-2-carboxylate + 2 H+ <-> CO2 + Diphosphate + Thiamin monophosphate  (cytosol)
   Genes: 1154907.3.1321_5.peg

6. Thiamin Pyrophosphokinase (Ec 2.7.6.2)
   ATP + Thiamin -> AMP + H+ + Thiamine diphosphate  (cytosol)
   Genes: SAG0316_RS117210
   KEGG R00619; MetaNetX MNXR104886

7. thiaminase, EC 3.5.99.2
   H2O + Thiamin -> 4-Amino-5-hydroxymethyl-2-methylpyrimidine + 4-Methyl-5-(2-hydroxyethyl)-thiazole + H+  (cytosol)
   Genes: SAG0316_RS0111315 or (WP_001263956.1 or SAG0316_RS115665)
   MetaNetX MNXR5106

8. hydroxymethylpyrimidine kinase (ATP), EC 2.7.1.49
   4-Amino-5-hydroxymethyl-2-methylpyrimidine + ATP -> 4-Amino-2-methyl-5-phosphomethylpyrimidine + ADP + H+  (cytosol)
   Genes: SAG0316_RS115475
   MetaNetX MNXR2985

9. phosphomethylpyrimidine kinase, EC 2.7.4.7
   4-Amino-2-methyl-5-phosphomethylpyrimidine + ATP -> 2-Methyl-4-amino-5-hydroxymethylpyrimidine diphosphate + ADP  (cytosol)
   Genes: 1154907.3.1319_18.peg
   MetaNetX MNXR69768

10. hydroxyethylthiazole kinase, EC 2.7.1.50
   4-Methyl-5-(2-hydroxyethyl)-thiazole + ATP -> 4-Methyl-5-(2-phosphoethyl)-thiazole + ADP + H+  (cytosol)
   Genes: WP_000280417.1 or SAG0316_RS115470
   MetaNetX MNXR2946

Subsystem: Thiamine metabolism